Pathway: Aminoacyl-tRNA biosynthesis - Lacinutrix sp. 5H-3-7-4
KEGG pathway lan00970
Organism: Lacinutrix sp. 5H-3-7-4 (Prokaryotes > Bacteria > Bacteroidota > Lacinutrix)
Genes are placed on KEGG's reference pathway by orthology. The organism may not use every step.
Only part of this genome's gene assignments is listed here.
Class: Genetic Information Processing > Translation

[Reactions]
  L-Tyrosine => L-Tyrosyl-tRNA(Tyr). ATP + L-Tyrosine + tRNA(Tyr) <=> AMP + Diphosphate + L-Tyrosyl-tRNA(Tyr) (R02918, EC 6.1.1.1). Catalysed by tyrosyl-tRNA synthetase: Lacal_1284.
  L-Alanine => L-Alanyl-tRNA. ATP + L-Alanine + tRNA(Ala) <=> AMP + Diphosphate + L-Alanyl-tRNA (R03038, EC 6.1.1.7). Catalysed by alanyl-tRNA synthetase: Lacal_1602.
  L-Arginine => L-Arginyl-tRNA(Arg). ATP + L-Arginine + tRNA(Arg) <=> AMP + Diphosphate + L-Arginyl-tRNA(Arg) (R03646, EC 6.1.1.19). Catalysed by arginyl-tRNA synthetase: Lacal_1694.
  L-Asparagine => L-Asparaginyl-tRNA(Asn). ATP + L-Asparagine + tRNA(Asn) <=> AMP + Diphosphate + L-Asparaginyl-tRNA(Asn) (R03648, EC 6.1.1.22). Catalysed by asparaginyl-tRNA synthetase: Lacal_0701.
  L-Cysteine => L-Cysteinyl-tRNA(Cys). ATP + L-Cysteine + tRNA(Cys) <=> AMP + Diphosphate + L-Cysteinyl-tRNA(Cys) (R03650, EC 6.1.1.16). Catalysed by cysteinyl-tRNA synthetase: Lacal_0351.
  L-Glutamine => Glutaminyl-tRNA. ATP + L-Glutamine + tRNA(Gln) <=> AMP + Diphosphate + Glutaminyl-tRNA (R03652, EC 6.1.1.18). Catalysed by glutaminyl-tRNA synthetase: Lacal_0992.
  Glycine => Glycyl-tRNA(Gly). ATP + Glycine + tRNA(Gly) <=> AMP + Diphosphate + Glycyl-tRNA(Gly) (R03654, EC 6.1.1.14). Catalysed by glycyl-tRNA synthetase: Lacal_1212.
  L-Histidine => L-Histidyl-tRNA(His). ATP + L-Histidine + tRNA(His) <=> AMP + Diphosphate + L-Histidyl-tRNA(His) (R03655, EC 6.1.1.21). Catalysed by histidyl-tRNA synthetase: Lacal_2060.
  L-Isoleucine => L-Isoleucyl-tRNA(Ile). ATP + L-Isoleucine + tRNA(Ile) <=> AMP + Diphosphate + L-Isoleucyl-tRNA(Ile) (R03656, EC 6.1.1.5). Catalysed by isoleucyl-tRNA synthetase: Lacal_0825.
  L-Leucine => L-Leucyl-tRNA. ATP + L-Leucine + tRNA(Leu) <=> AMP + Diphosphate + L-Leucyl-tRNA (R03657, EC 6.1.1.4). Catalysed by leucyl-tRNA synthetase: Lacal_1264.
  L-Lysine => L-Lysyl-tRNA. ATP + L-Lysine + tRNA(Lys) <=> AMP + Diphosphate + L-Lysyl-tRNA (R03658, EC 6.1.1.6). Catalysed by lysyl-tRNA synthetase, class II: Lacal_1652.
  L-Methionine => L-Methionyl-tRNA. ATP + L-Methionine + tRNA(Met) <=> AMP + Diphosphate + L-Methionyl-tRNA (R03659, EC 6.1.1.10). Catalysed by methionyl-tRNA synthetase: Lacal_0793.
  L-Methionyl-tRNA + 10-Formyltetrahydrofolate <=> Tetrahydrofolate + N-Formylmethionyl-tRNA (R03940, EC 2.1.2.9). Catalysed by methionyl-tRNA formyltransferase: Lacal_2150.
  L-Phenylalanine => L-Phenylalanyl-tRNA(Phe). ATP + L-Phenylalanine + tRNA(Phe) <=> AMP + Diphosphate + L-Phenylalanyl-tRNA(Phe) (R03660, EC 6.1.1.20). Catalysed by phenylalanyl-tRNA synthetase alpha chain: Lacal_0886; phenylalanyl-tRNA synthetase beta chain: Lacal_2918.
  L-Proline => L-Prolyl-tRNA(Pro). ATP + L-Proline + tRNA(Pro) <=> AMP + Diphosphate + L-Prolyl-tRNA(Pro) (R03661, EC 6.1.1.15). Catalysed by prolyl-tRNA synthetase: Lacal_0345.
  L-Serine => L-Seryl-tRNA(Ser). ATP + L-Serine + tRNA(Ser) <=> AMP + Diphosphate + L-Seryl-tRNA(Ser) (R03662, EC 6.1.1.11). Catalysed by seryl-tRNA synthetase: Lacal_0766.
  L-Threonine => L-Threonyl-tRNA(Thr). ATP + L-Threonine + tRNA(Thr) <=> AMP + Diphosphate + L-Threonyl-tRNA(Thr) (R03663, EC 6.1.1.3). Catalysed by threonyl-tRNA synthetase: Lacal_0033.
  L-Tryptophan => L-Tryptophanyl-tRNA(Trp). ATP + L-Tryptophan + tRNA(Trp) <=> AMP + Diphosphate + L-Tryptophanyl-tRNA(Trp) (R03664, EC 6.1.1.2). Catalysed by tryptophanyl-tRNA synthetase: Lacal_1085.
  L-Valine => L-Valyl-tRNA(Val). ATP + L-Valine + tRNA(Val) <=> AMP + Diphosphate + L-Valyl-tRNA(Val) (R03665, EC 6.1.1.9). Catalysed by valyl-tRNA synthetase: Lacal_1432.
  L-Aspartate => L-Aspartyl-tRNA(Asp). tRNA(Asp) + L-Aspartate + ATP <=> L-Aspartyl-tRNA(Asp) + Diphosphate + AMP (R05577, EC 6.1.1.12). Catalysed by aspartyl-tRNA synthetase: Lacal_0733.
  L-Glutamate => L-Glutamyl-tRNA(Glu). tRNA(Glu) + L-Glutamate + ATP <=> L-Glutamyl-tRNA(Glu) + Diphosphate + AMP (R05578, EC 6.1.1.17). Catalysed by glutamyl-tRNA synthetase: Lacal_0986.
  L-Serine => L-Seryl-tRNA(Sec). ATP + L-Serine + tRNA(Sec) <=> AMP + Diphosphate + L-Seryl-tRNA(Sec) (R08218, EC 6.1.1.11). Catalysed by seryl-tRNA synthetase: Lacal_0766.
